A KEGG organism pathway
Organism: Agrobacterium vitis VAR03-1 (Prokaryotes > Bacteria > Alphaproteobacteria > Agrobacterium)
The steps and any description are KEGG's general ones. This genome's genes are matched to them by orthology.
Only part of this genome's gene assignments is listed here.

[Reactions]
di-trans,poly-cis-Undecaprenyl diphosphate => di-trans,poly-cis-Undecaprenyl phosphate. di-trans,poly-cis-Undecaprenyl diphosphate + H2O <=> di-trans,poly-cis-Undecaprenyl phosphate + Orthophosphate (R05627, EC 3.6.1.27). Catalysed by undecaprenyl-diphosphatase: uppP1 (RvVAR031_06490), uppP (RvVAR031_12410).
D-Alanine + (DAG)1 (Glc)2 (GlcNAc)1 (Gro)2 (*)1 (P)2 => (Ala)1 (DAG)1 (Glc)2 (GlcNAc)1 (Gro)2 (*)1 (P)2. ATP + D-Alanine + G13185 <=> AMP + Diphosphate + G13186 (R12812, EC 6.1.1.13). Catalysed by D-alanine--poly(phosphoribitol) ligase subunit 1: dltA_1 (RvVAR031_pl01070), dltA_2 (RvVAR031_pl01090).
D-Alanine + (DAG)1 (Gal)2 (Glc)1 (Gro)2 (*)1 (P)2 => (Ala)1 (DAG)1 (Gal)2 (Glc)1 (Gro)2 (*)1 (P)2. ATP + D-Alanine + G13192 <=> AMP + Diphosphate + G13193 (R12904, EC 6.1.1.13). Catalysed by D-alanine--poly(phosphoribitol) ligase subunit 1: dltA_1, dltA_2.
D-Alanine + alpha-Glycosylated WTA => (Ala)1 (Glc)1 (GlcNAc)1 (Gro)2 (ManNAc)1 (*)1 (P)2 (PP-Und)1. ATP + D-Alanine + alpha-Glycosylated WTA <=> AMP + Diphosphate + G13180 (R12863, EC 6.1.1.13). Catalysed by D-alanine--poly(phosphoribitol) ligase subunit 1: dltA_1, dltA_2.
D-Alanine + beta-Glycosylated WTA => (Ala)1 (Glc)1 (GlcNAc)1 (Gro)1 (ManNAc)1 (Rib-ol)2 (*)1 (P)3 (PP-Und)1. ATP + D-Alanine + beta-Glycosylated WTA <=> AMP + Diphosphate + G13171 (R12867, EC 6.1.1.13). Catalysed by D-alanine--poly(phosphoribitol) ligase subunit 1: dltA_1, dltA_2.
D-Alanine + alpha-O-GlcNAcylated WTA => (Ala)1 (GlcNAc)2 (Gro)2 (ManNAc)1 (Rib-ol)1 (*)1 (P)3 (PP-Und)1. ATP + D-Alanine + alpha-O-GlcNAcylated WTA <=> AMP + Diphosphate + G13175 (R12871, EC 6.1.1.13). Catalysed by D-alanine--poly(phosphoribitol) ligase subunit 1: dltA_1, dltA_2.
D-Alanine + beta-O-GlcNAcylated WTA => (Ala)1 (GlcNAc)2 (Gro)2 (ManNAc)1 (Rib-ol)1 (*)1 (P)3 (PP-Und)1. ATP + D-Alanine + beta-O-GlcNAcylated WTA <=> AMP + Diphosphate + G13177 (R12873, EC 6.1.1.13). Catalysed by D-alanine--poly(phosphoribitol) ligase subunit 1: dltA_1, dltA_2.
D-Alanine + (GlcNAc)2 (Gro)2 (ManNAc)1 (Rib-ol)1 (*)1 (P)3 (PP-Und)1 => (Ala)1 (GlcNAc)2 (Gro)2 (ManNAc)1 (Rib-ol)1 (*)1 (P)3 (PP-Und)1. ATP + D-Alanine + G13178 <=> AMP + Diphosphate + G13179 (R12875, EC 6.1.1.13). Catalysed by D-alanine--poly(phosphoribitol) ligase subunit 1: dltA_1, dltA_2.

Name of this pathway: Teichoic acid biosynthesis - Agrobacterium vitis VAR03-1
KEGG pathway avf00552
Class: Metabolism > Glycan biosynthesis and metabolism
